1124 (emmaatlls/git_repository_emma): Methylglyoxal Metabolism
Organism: an organism or community that the file does not name
5 reactions and 11 genes.
The model file names no subsystems; reactions are grouped by the subsystem or pathway that their identifiers have in BiGG, VMH, KEGG or MetaCyc, so a group may be only a fragment of its pathway.

1. Methylglyoxal synthase, EC 4.2.3.3
   Dihydroxyacetone phosphate → Methylglyoxal + Phosphate  (cytosol)
   Genes: NDLJNA_01401 or NDLJNA_03797 (can also be spontaneous)

2. Aldose reductase (methylglyoxal), EC 1.1.1.-
   H+ + Methylglyoxal + NADPH → Acetol cytosol + NADP+  (cytosol)
   Genes: NDLJNA_02416 or NDLJNA_02871 or NDLJNA_03400

3. Glyoxalase III, EC 4.2.1.130
   H2O + Methylglyoxal → H+ + D-Lactate  (cytosol)
   Genes: NDLJNA_00408

4. Lactoylglutathione lyase, EC 4.4.1.5
   Reduced glutathione + Methylglyoxal → (R)-S-Lactoylglutathione  (cytosol)
   Genes: NDLJNA_03445 or NDLJNA_03910 or NDLJNA_03943

5. Hydroxyacylglutathione hydrolase, EC 3.1.2.6
   H2O + (R)-S-Lactoylglutathione → Reduced glutathione + H+ + D-Lactate  (cytosol)
   Genes: NDLJNA_00344 or NDLJNA_03486 or NDLJNA_03910

Genes: NDLJNA_02416, NDLJNA_02871, NDLJNA_03400, NDLJNA_00344, NDLJNA_03486, NDLJNA_03910, NDLJNA_00408, NDLJNA_03445, NDLJNA_03943, NDLJNA_01401, NDLJNA_03797